Pathway: Naphthalene degradation - Streptococcus agalactiae ILRI112
KEGG pathway sagr00626
Organism: Streptococcus agalactiae ILRI112 (Prokaryotes > Bacteria > Bacilli > Streptococcus)
The steps and any description are KEGG's general ones. This genome's genes are matched to them by orthology.
Class: Metabolism > Xenobiotics biodegradation and metabolism

## Reactions
1-Hydroxymethylnaphthalene => 1-Naphthaldehyde. 1-Hydroxymethylnaphthalene + NAD+ <=> 1-Naphthaldehyde + NADH + H+ (R06917, EC 1.1.1.1). Catalysed by acetaldehyde dehydrogenase / alcohol dehydrogenase: Alcohol dehydrogenase (SAIL_900); alcohol dehydrogenase, propanol-preferring: SAIL_910.
(2-Naphthyl)methanol => 2-Naphthaldehyde. (2-Naphthyl)methanol + NAD+ <=> 2-Naphthaldehyde + NADH + H+ (R06927, EC 1.1.1.1). Catalysed by acetaldehyde dehydrogenase / alcohol dehydrogenase: Alcohol dehydrogenase; alcohol dehydrogenase, propanol-preferring: SAIL_910.
